A KEGG organism pathway
Organism: Frigoriglobus tundricola (Prokaryotes > Bacteria > Planctomycetota > Frigoriglobus)
Projected from a reference pathway through KEGG orthologs, so not all of it need apply to this organism.

## Reaction sequence 1
1. Sulfate => Adenylyl sulfate. ATP + Sulfate <=> Diphosphate + Adenylyl sulfate (R00529, EC 2.7.7.4). Catalysed by bifunctional enzyme CysN/CysC: FTUN_8337; sulfate adenylyltransferase subunit 2: FTUN_8336.
2. Adenylyl sulfate => 3'-Phosphoadenylyl sulfate. ATP + Adenylyl sulfate <=> ADP + 3'-Phosphoadenylyl sulfate (R00509, EC 2.7.1.25). Catalysed by adenylylsulfate kinase: FTUN_4962; bifunctional enzyme CysN/CysC: FTUN_8337.
3. 3'-Phosphoadenylyl sulfate => Sulfite. Thioredoxin + 3'-Phosphoadenylyl sulfate <=> Thioredoxin disulfide + Sulfite + Adenosine 3',5'-bisphosphate (R02021, EC 1.8.4.8). Catalysed by phosphoadenosine phosphosulfate reductase: FTUN_4186.
4. Sulfite => Hydrogen sulfide. Hydrogen sulfide + 6 Oxidized ferredoxin + 3 H2O <=> Sulfite + 6 Reduced ferredoxin + 6 H+ (R00859, EC 1.8.7.1). Catalysed by sulfite reductase (ferredoxin): FTUN_0852.

## Further reactions
* Hydrogen sulfide => L-Cysteine. O-Acetyl-L-serine + Hydrogen sulfide <=> L-Cysteine + Acetate (R00897, EC 2.5.1.47). Catalysed by cysteine synthase: FTUN_2561, FTUN_3393, FTUN_4741.

This pathway is Sulfur cycle - Frigoriglobus tundricola.
KEGG pathway ftj01320
Class: Pathway map

Sulfur is one of the six most common chemical elements CHNOPS that constitute living organisms. This map shows a biogeochemical cycle of sulfur compounds and how different microorganisms are responsible for chemical transformations under different environments including atmospheric, hydrospheric and lithospheric environments. Details of chemical reactions and responsible enzymes are shown in map00920 for Sulfur metabolism. Here chemical transformations are represented by KEGG modules, including sulfur reduction from elemental sulfur to hydrogen sulfide by sulfur-reducing bacteria and archaea, sulfide oxidation from hydrogen sulfide to elemental sulfur by sulfur-oxidizing phototrophs, sulfur oxidataion from thiosulfate to sulfate by sulfur-oxidizing chemotrophs, dissimilatory sulfate reduction by sulfate-reducing bacteria and archaea, and assimilatory sulfate reduction by both prokaryotes and eukaryotes excluding animals.

## Modules complete in this genome
* Cysteine biosynthesis, serine => cysteine (M00021)
* Assimilatory sulfate reduction, sulfate => H2S (M00176)
